model_modified (SysBioChalmers/EnzymeConstrained_humanModels): Fatty acid oxidation (part 1 of 3)
Organism: Homo sapiens
383 reactions and 57 genes.

1. Transport into the Mitochondria (Carnitine) (ADRNCRNt)
   ocosatetraenoylcarnitine [cytosol] <-> ocosatetraenoylcarnitine [mitochondria]
   Genes: SLC25A20

2. Aldehyde Dehydrogenase (Pristanal, NAD) (ALDD21)
   H2O + NAD+ + 2(S)-pristanal -> 2 H+ + NADH + pristanic acid  (cytosol)
   Genes: ALDH3A2
   Evidence: PMID 11591435, 8528251

3. Fatty-Acid- Coenzyme A Ligase (FACOAL191), EC 6.2.1.3
   ATP + CoA + pristanic acid -> AMP + PPi + Pristanoyl Coenzyme A  (cytosol)
   Genes: SLC27A2
   Evidence: PMID 11591435

4. Transport into the Mitochondria (Carnitine) (ARACHCRNt)
   eicosanoylcarnitine [cytosol] <-> eicosanoylcarnitine [mitochondria]
   Genes: SLC25A20

5. C160 Transport into the Mitochondria (C160CRNt)
   L-palmitoylcarnitine [cytosol] <-> L-palmitoylcarnitine [mitochondria]
   Genes: SLC25A20
   Evidence: PMID 14598172

6. C161 Transport into the Mitochondria (C161CRNt), EC 2.3.1.21
   palmitoleoyl-carnitine [cytosol] <-> palmitoleoyl-carnitine [mitochondria]
   Genes: SLC25A20

7. C180 Transport into the Mitochondria (C180CRNt)
   stearoylcarnitine [cytosol] <-> stearoylcarnitine [mitochondria]
   Genes: SLC25A20
   Evidence: PMID 14598172

8. Transport of Octadecenoyl Coenzyme A into Mitochondrial Matrix (C181CPT1), EC 2.3.1.21
   L-carnitine + oleoyl-CoA <-> CoA + octadecenoylcarnitine(5)  (cytosol)
   Genes: CPT1A or CPT1C or CPT1B
   Evidence: PMID 1988962

9. C181 Transport into the Mitochondria (C181CRNt), EC 2.3.1.21
   octadecenoylcarnitine(5) [cytosol] <-> octadecenoylcarnitine(5) [mitochondria]
   Genes: SLC25A20
   Evidence: PMID 14598172

10. Transport of Octadecenoyl Coenzyme A into Mitochondrial Matrix (C181CPT2), EC 2.3.1.21
   CoA + octadecenoylcarnitine(5) <-> L-carnitine + oleoyl-CoA  (mitochondria)
   Genes: CPT2
   Evidence: PMID 1528846, 1988962

11. C161 Transport into the Mitochondria (C161CPT22), EC 2.3.1.21
   CoA + hexadecenoylcarnitine(9) <-> (2E)-hexadecenoyl-CoA + L-carnitine  (mitochondria)
   Genes: CPT2

12. Beta Oxidation Fatty Acid (FAOXC161802m), EC 4.2.1.74
   (2E)-hexadecenoyl-CoA + 4 CoA + 3 FAD + 4 H2O + 4 NAD+ -> 4 acetyl-CoA + 3 FADH2 + 4 H+ + 4 NADH + octanoyl-CoA  (mitochondria)
   Genes: ACADM or ACADS

13. Acetyl Coenzyme A C-Acyltransferase (RE3006M), EC 2.3.1.16
   CoA + 3-Oxo-Cis-8-Tetradecenoyl Coenzyme A <-> acetyl-CoA + Cis-6-Dodecenoyl Coenzyme A  (mitochondria)
   Genes: HADHA or HADHB or ACAA2
   Evidence: PMID 10407780, 7775433

14. Acyl Coenzyme A Oxidase (RE3624M), EC 1.3.3.6
   O2 + Cis-6-Dodecenoyl Coenzyme A -> H2O2 + trans,cis-lauro-2,6-dienoyl-CoA  (mitochondria)
   Genes: ACOX1
   Evidence: PMID 11356164, 7775433

15. Beta Oxidation of Med/Long Chain Fatty Acid (FAOXC80), EC 1.3.99.3
   3 CoA + 3 FAD + 3 H2O + 3 NAD+ + octanoyl-CoA -> 4 acetyl-CoA + 3 FADH2 + 3 H+ + 3 NADH  (mitochondria)
   Genes: ACADM or ACADS
   Evidence: PMID 2565344, 3035565

16. Trans-Oct-2-Enoyl Coenzyme A Reductase (r0633), EC 1.3.1.38
   NADP+ + octanoyl-CoA <-> (2E)-octenoyl-CoA + H+ + NADPH  (mitochondria)
   Genes: PECR or MECR
   Evidence: PMID 12654921

17. Acyl-CoA Oxidase (r1448), EC 1.3.3.6
   octanoyl-CoA + ubiquinone -> (2E)-octenoyl-CoA + ubiquinol  (mitochondria)
   Genes: ACOX3 or ACOX1
   Evidence: PMID 17603022, 1774065, 3597357, 6240978, 7876265

18. Fatty Acid Beta Oxidation (C8->C6), Mitochondrial (FAOXC8C6m)
   CoA + FAD + H2O + NAD+ + octanoyl-CoA -> acetyl-CoA + FADH2 + H+ + hexanoyl-CoA + NADH  (mitochondria)
   Genes: ACADM and ECHS1 and HADH and ACAA2
   Evidence: PMID 20195903, 20490924

19. Trans-Hex-2-Enoyl Coenzyme A Reductase (r0791), EC 1.3.1.38
   (2E)-hexenoyl-CoA + H+ + NADPH <-> hexanoyl-CoA + NADP+  (mitochondria)
   Genes: PECR or MECR
   Evidence: PMID 12654921

20. Acyl-CoA Oxidase (r1450), EC 1.3.3.6
   hexanoyl-CoA + ubiquinone -> (2E)-hexenoyl-CoA + ubiquinol  (mitochondria)
   Genes: ACOX3 or ACOX1
   Evidence: PMID 17603022, 1774065, 3597357, 6240978, 7876265

21. Fatty Acid Beta Oxidation (C6:1->C4:0), Mitochondrial (FAOXC61C4m)
   (2E)-hexenoyl-CoA + CoA + H2O + NAD+ -> acetyl-CoA + butyryl-CoA + H+ + NADH  (mitochondria)
   Genes: ECHS1 and HADH and ACAA2
   Evidence: PMID 20195903, 20490924

22. Fatty Acid Beta Oxidation (C4->C2), Mitochondrial (FAOXC4C2m)
   butyryl-CoA + CoA + FAD + H2O + NAD+ -> 2 acetyl-CoA + FADH2 + H+ + NADH  (mitochondria)
   Genes: ACADS and ECHS1 and HADH and ACAA2
   Evidence: PMID 20195903, 20490924

23. Fatty Acid Beta Oxidation (C6->C4), Mitochondrial (FAOXC6C4m)
   CoA + FAD + H2O + hexanoyl-CoA + NAD+ -> acetyl-CoA + butyryl-CoA + FADH2 + H+ + NADH  (mitochondria)
   Genes: ACADM and ECHS1 and HADH and ACAA2
   Evidence: PMID 20195903, 20490924

24. Trans-Hexadec-2-Enoyl Coenzyme A Reductase (r0309), EC 1.3.1.38
   NADP+ + palmitoyl-CoA <-> (2E)-hexadecenoyl-CoA + H+ + NADPH  (mitochondria)
   Genes: PECR or MECR
   Evidence: PMID 12654921

25. Carnitine Transferase (ELAIDCPT2), EC 2.6.1.1
   (9E)-octadecenoylcarnitine + CoA <-> (2E)-octadecenoyl-CoA + L-carnitine  (mitochondria)
   Genes: CPT2

26. Beta Oxidation Fatty Acid (FAOXC1811601m), EC 4.2.1.74
   (2E)-octadecenoyl-CoA + 5 CoA + 4 FAD + 5 H2O + 5 NAD+ -> 5 acetyl-CoA + 4 FADH2 + 5 H+ + 5 NADH + octanoyl-CoA  (mitochondria)
   Genes: ACADM or ACADS

27. Carnitine Transferase (LNLNCACPT2)
   CoA + Alpha-Linolenyl Carnitine <-> L-carnitine + linolenoyl-CoA  (mitochondria)
   Genes: CPT2

28. R Group Transport into the Mitochondria (RTOTAL2CRNCPT2), EC 1.7.14.1
   CoA + R Total 2 Carnitine <-> L-carnitine + R Total 2 Coenzyme A  (mitochondria)
   Genes: CPT2
   Evidence: PMID 11274214, 1528846, 1988962

29. R Group Transport into the Mitochondria (RTOTAL3CRNCPT2), EC 5.1.3.1
   CoA + R Total 3 Carnitine <-> L-carnitine + R Total 3 Coenzyme A  (mitochondria)
   Genes: CPT2
   Evidence: PMID 11274214, 1528846, 1988962

30. R Group Transport into the Mitochondria (RTOTALCRNCPT2)
   CoA + R Total Carnitine <-> L-carnitine + R Total Coenzyme A  (mitochondria)
   Genes: CPT2
   Evidence: PMID 11274214, 1528846, 1988962

31. Carnitine Transferase (TETPENT3CPT2)
   CoA + (9Z,12Z,15Z,18Z,21Z)-tetracosapentaenoylcarnitine <-> L-carnitine + (9Z,12Z,15Z,18Z,21Z)-tetracosapentaenoyl-CoA  (mitochondria)
   Genes: CPT2

32. Carnitine Transferase (TETPENT6CPT2)
   CoA + (6Z,9Z,12Z,15Z,18Z)-tetracosapentaenoylcarnitine <-> L-carnitine + (6Z,9Z,12Z,15Z,18Z)-tetracosapentaenoyl-CoA  (mitochondria)
   Genes: CPT2

33. Carnitine Transferase (TETTET6CPT2), EC 3.6.1.15
   CoA + (9Z,12Z,15Z,18Z)-tetracosatetraenoylcarnitine <-> L-carnitine + (9Z,12Z,15Z,18Z)-tetracosatetraenoyl-CoA  (mitochondria)
   Genes: CPT2

34. Carnitine Transferase (TTDCPT2)
   CoA + tetradecenoylcarnitine(5) <-> L-carnitine + myristoyl-CoA  (mitochondria)
   Genes: CPT2

35. Transport of 11-Octadecenoyl Carnitine into the Mitochondrial Matrix (OCD11CRNCPT2)
   CoA + 11-Octadecenoyl Carnitine <-> L-carnitine + 11-Octadecenoyl Coenzyme A  (mitochondria)
   Genes: CPT2

36. Beta Oxidation Fatty Acid (FAOXC1811602m), EC 4.2.1.74
   5 CoA + 4 FAD + 5 H2O + 5 NAD+ + 11-Octadecenoyl Coenzyme A -> 5 acetyl-CoA + 4 FADH2 + 5 H+ + 5 NADH + octanoyl-CoA  (mitochondria)
   Genes: ACADM or ACADS

37. Fatty Acid Beta Oxidation (C18:1->C16:1), Mitochondrial (FAOXC181C161m)
   CoA + FAD + H2O + NAD+ + 11-Octadecenoyl Coenzyme A -> acetyl-CoA + FADH2 + H+ + NADH + palmitoleoyl-CoA  (mitochondria)
   Genes: ACADVL and HADHA and HADHB
   Evidence: PMID 20195903, 20490924

38. Beta Oxidation Fatty Acid (FAOXC16180m), EC 4.2.1.74
   4 CoA + 3 FAD + 4 H2O + 4 NAD+ + palmitoleoyl-CoA -> 4 acetyl-CoA + 3 FADH2 + 4 H+ + 4 NADH + octanoyl-CoA  (mitochondria)
   Genes: ACADM or ACADS

39. Fatty Acid Beta Oxidation (C16:1->C14:1), Mitochondrial (FAOXC161C141m)
   CoA + FAD + H2O + NAD+ + palmitoleoyl-CoA -> acetyl-CoA + FADH2 + H+ + NADH + 7-Tetradecenoyl Coenzyme A  (mitochondria)
   Genes: ACADVL and HADHA and HADHB
   Evidence: PMID 20195903, 20490924

40. Fatty Acid Beta Oxidation (C14:1->C12:1), Mitochondrial (FAOXC141C121m)
   CoA + FAD + H2O + NAD+ + 7-Tetradecenoyl Coenzyme A -> acetyl-CoA + FADH2 + H+ + NADH + 5-Dodecenoyl Coenzyme A  (mitochondria)
   Genes: ACADVL and HADHA and HADHB
   Evidence: PMID 20195903, 20490924

41. Fatty Acid Beta Oxidation (C12:1->C10:1), Mitochondrial (FAOXC121C101m)
   CoA + FAD + H2O + NAD+ + 5-Dodecenoyl Coenzyme A -> acetyl-CoA + FADH2 + H+ + NADH + trans-3-decenoyl-CoA  (mitochondria)
   Genes: ACADM and ECHS1 and HADH and ACAA2
   Evidence: PMID 20195903, 20490924

42. Fatty Acid Beta Oxidation (C14:1->C14:1Oh), Mitochondrial (FAOXC141C141OHm)
   FAD + H2O + 7-Tetradecenoyl Coenzyme A -> FADH2 + 3-Hydroxy Tetradecenoyl-7 Coenzyme A  (mitochondria)
   Genes: ACADVL and HADHA
   Evidence: PMID 21281499

43. Transport of 3-Hydroxytetradecenoyl Coenzyme A from Mitochondria into Cytosol (C141ACBP)
   3-Hydroxy Tetradecenoyl-7 Coenzyme A [mitochondria] <-> 3-Hydroxy Tetradecenoyl-7 Coenzyme A [cytosol]
   Genes: DBI
   Evidence: PMID 20511713, 11859412, 16908521, 8001684

44. Production of 3-Hydroxytetradecenoyl Carnitine (C141OHc)
   L-carnitine + 3-Hydroxy Tetradecenoyl-7 Coenzyme A <-> CoA + 3-Hydroxy Tetradecenoyl-7-Carnitine  (cytosol)
   Genes: CPT1A or CPT1C or CPT1B
   Evidence: PMID 21281499

45. Production of 3-Hydroxyhexadecenoylcoa (FAOXC161C161OHm)
   FAD + H2O + palmitoleoyl-CoA -> FADH2 + 3-Hydroxyhexadecenoyl Coenzyme A  (mitochondria)
   Genes: ACADVL and HADHA
   Evidence: PMID 9510849

46. Transport of 3-Hydroxyhexadecenoylcoa from Mitochondria into the Cytosol (HDECEACBP)
   3-Hydroxyhexadecenoyl Coenzyme A [mitochondria] <-> 3-Hydroxyhexadecenoyl Coenzyme A [cytosol]
   Genes: DBI
   Evidence: PMID 20511713, 11859412, 16908521, 8001684

47. Production of 3-Hydroxyhexadecenoylcarnitine (C161OHc)
   L-carnitine + 3-Hydroxyhexadecenoyl Coenzyme A <-> CoA + 3-Hydroxyhexadecenoylcarnitine  (cytosol)
   Genes: CPT1A or CPT1C or CPT1B

48. Beta Oxidation of Long Chain Fatty Acid (FAOXC140), EC 1.3.99.3
   6 CoA + 6 FAD + 6 H2O + myristoyl-CoA + 6 NAD+ -> 7 acetyl-CoA + 6 FADH2 + 6 H+ + 6 NADH  (mitochondria)
   Genes: ACADM or ACADS
   Evidence: PMID 2565344

49. Trans-Tetradec-2-Enoyl Coenzyme A Reductase (r0652), EC 1.3.1.38
   myristoyl-CoA + NADP+ <-> (2E)-tetradecenoyl-CoA + H+ + NADPH  (mitochondria)
   Genes: PECR or MECR
   Evidence: PMID 12654921

50. Acyl-CoA Oxidase (r1449), EC 1.3.3.6
   myristoyl-CoA + ubiquinone -> (2E)-tetradecenoyl-CoA + ubiquinol  (mitochondria)
   Genes: ACOX3 or ACOX1
   Evidence: PMID 17603022, 1774065, 3597357, 6240978, 7876265

51. Fatty Acid Beta Oxidation (C14->C12), Mitochondrial (FAOXC14C12m)
   CoA + FAD + H2O + myristoyl-CoA + NAD+ -> acetyl-CoA + FADH2 + H+ + lauroyl-CoA + NADH  (mitochondria)
   Genes: ACADVL and HADHA and HADHB
   Evidence: PMID 20195903, 20490924

52. Trans-Dodec-2-Enoyl Coenzyme A Reductase (r0638), EC 1.3.1.38
   lauroyl-CoA + NADP+ <-> (2E)-dodecenoyl-CoA + H+ + NADPH  (mitochondria)
   Genes: PECR or MECR
   Evidence: PMID 12654921

53. Acyl-CoA Oxidase (r1447), EC 1.3.3.6
   lauroyl-CoA + ubiquinone -> (2E)-dodecenoyl-CoA + ubiquinol  (mitochondria)
   Genes: ACOX3 or ACOX1
   Evidence: PMID 17603022, 1774065, 3597357, 6240978, 7876265

54. Fatty Acid Beta Oxidation (C12->C10), Mitochondrial (FAOXC12C10m)
   CoA + FAD + H2O + lauroyl-CoA + NAD+ -> acetyl-CoA + decanoyl-CoA + FADH2 + H+ + NADH  (mitochondria)
   Genes: ACADM and ECHS1 and HADH and ACAA2
   Evidence: PMID 20195903, 20490924

55. Trans-Dec-2-Enoyl Coenzyme A Reductase (r0735), EC 1.3.1.38
   decanoyl-CoA + NADP+ <-> (2E)-decenoyl-CoA + H+ + NADPH  (mitochondria)
   Genes: PECR or MECR
   Evidence: PMID 12654921

56. Fatty Acid Beta Oxidation (C10:1->C8), Mitochondrial (FAOXC101C8m)
   (2E)-decenoyl-CoA + CoA + H2O + NAD+ -> acetyl-CoA + H+ + NADH + octanoyl-CoA  (mitochondria)
   Genes: ECHS1 and HADH and ACAA2
   Evidence: PMID 20195903, 20490924

57. Acyl-CoA Oxidase (r1451), EC 1.3.3.6
   decanoyl-CoA + ubiquinone -> (2E)-decenoyl-CoA + ubiquinol  (mitochondria)
   Genes: ACOX3 or ACOX1
   Evidence: PMID 17603022, 1774065, 3597357, 6240978, 7876265

58. Fatty Acid Beta Oxidation (C10->Ohc10), Mitochondrial (FAOXC10C10OHm)
   decanoyl-CoA + FAD + H2O -> (S)-hydroxydecanoyl-CoA + FADH2  (mitochondria)
   Genes: ACADM and ECHS1
   Evidence: PMID 1730577, 1912723, 7318031

59. Transport of (S)-3-Hydroxydecanoyl Coenzyme A from Mitochondria into the Cytosol (HDCACBP)
   (S)-hydroxydecanoyl-CoA [mitochondria] <-> (S)-hydroxydecanoyl-CoA [cytosol]
   Genes: DBI
   Evidence: PMID 20511713, 11859412, 16908521, 8001684

60. Production of 3-Ohdecanoylcarnitinec (C10OHc)
   L-carnitine + (S)-hydroxydecanoyl-CoA <-> CoA + 3-Hydroxydecanoylcarnitine  (cytosol)
   Genes: CPT1A or CPT1C or CPT1B

61. Fatty Acid Beta Oxidation (C10->C8), Mitochondrial (FAOXC10C8m)
   CoA + decanoyl-CoA + FAD + H2O + NAD+ -> acetyl-CoA + FADH2 + H+ + NADH + octanoyl-CoA  (mitochondria)
   Genes: ACADM and ECHS1 and HADH and ACAA2
   Evidence: PMID 20195903, 20490924

62. Fatty Acid Beta Oxidation (C12->Ohc12), Mitochondrial (FAOXC12C12OHm)
   FAD + H2O + lauroyl-CoA -> (S)-3-hydroxydodecanoyl-CoA + FADH2  (mitochondria)
   Genes: ACADM and ECHS1
   Evidence: PMID 1730577

63. Transport of (S)-3-Hydroxydodecanoyl Coenzyme A from Mitochondria into the Cytosol (HDDACBP)
   (S)-3-hydroxydodecanoyl-CoA [mitochondria] <-> (S)-3-hydroxydodecanoyl-CoA [cytosol]
   Genes: DBI
   Evidence: PMID 20511713, 11859412, 16908521, 8001684

64. Production of 3-Ohdodecanoylcarnitinec (C12OHc)
   L-carnitine + (S)-3-hydroxydodecanoyl-CoA <-> CoA + 3-Hydroxydodecanoylcarnitine  (cytosol)
   Genes: CPT1A or CPT1C or CPT1B

65. Fatty Acid Beta Oxidation (C14->C14Oh), Mitochondrial (FAOXC14C14OHm)
   FAD + H2O + myristoyl-CoA -> (S)-3-hydroxytetradecanoyl-CoA + FADH2  (mitochondria)
   Genes: ACADVL and HADHA
   Evidence: PMID 11427448

66. Transport of (S)-3-Hydroxytetradecanoyl Coenzyme A from Mitochondria into the Cytosol (HTDCACBP)
   (S)-3-hydroxytetradecanoyl-CoA [mitochondria] <-> (S)-3-hydroxytetradecanoyl-CoA [cytosol]
   Genes: DBI
   Evidence: PMID 20511713, 11859412, 16908521, 8001684

67. Production of 3-Hydroxytetradecanoylcarnitine (C14OHc)
   L-carnitine + (S)-3-hydroxytetradecanoyl-CoA <-> CoA + 3-Hydroxy-Tetradecanoyl Carnitine  (cytosol)
   Genes: CPT1A or CPT1C or CPT1B

68. Beta Oxidation of Fatty Acid (FAOXC183803m), EC 4.2.1.74
   5 CoA + 2 FAD + 5 H2O + linolenoyl-CoA + 5 NAD+ -> 5 acetyl-CoA + 2 FADH2 + 5 H+ + 5 NADH + octanoyl-CoA  (mitochondria)
   Genes: ACADM or ACADS

69. Fatty Acid Beta Oxidation (C18:3->C16:3), Mitochondrial (FAOXC183C163m)
   CoA + FAD + H2O + linolenoyl-CoA + NAD+ -> acetyl-CoA + FADH2 + H+ + NADH + 7,10,13-Hexadecatrienoyl Coenzyme A  (mitochondria)
   Genes: ACADVL and HADHA and HADHB
   Evidence: PMID 20195903, 20490924

70. Fatty Acid Beta Oxidation (C16:3->C14:3), Mitochondrial (FAOXC163C143m)
   CoA + FAD + H2O + NAD+ + 7,10,13-Hexadecatrienoyl Coenzyme A -> acetyl-CoA + FADH2 + H+ + NADH + 5,8,11-Tetradecatrienoyl Coenzyme A  (mitochondria)
   Genes: ACADVL and HADHA and HADHB
   Evidence: PMID 20195903, 20490924

71. Fatty Acid Beta Oxidation (C14:3->C12:3), Mitochondrial (FAOXC143C123m)
   CoA + FAD + H2O + NAD+ + 5,8,11-Tetradecatrienoyl Coenzyme A -> acetyl-CoA + FADH2 + H+ + NADH + 3,6,9-Dodecatrienoyl Coenzyme A  (mitochondria)
   Genes: ACADVL and HADHA and HADHB
   Evidence: PMID 20195903, 20490924

72. Isomerization (C12:3), Mitochondrial (FAOXC123m)
   3,6,9-Dodecatrienoyl Coenzyme A -> 2,6,9-Dodecatrienoyl Coenzyme A  (mitochondria)
   Genes: ECI1

73. Fatty Acid Beta Oxidation (C12:3->C10:2), Mitochondrial (FAOXC123C102m)
   CoA + H2O + NAD+ + 2,6,9-Dodecatrienoyl Coenzyme A -> acetyl-CoA + H+ + NADH + 4,7-Decadienoyl Coenzyme A  (mitochondria)
   Genes: ECHS1 and HADH and ACAA2
   Evidence: PMID 20195903, 20490924

74. Fatty Acid Beta Oxidation (C10:2->C10:3), Mitochondrial (FAOXC102C103m)
   FAD + 4,7-Decadienoyl Coenzyme A -> FADH2 + 2,4,7-Decatrienoyl Coenzyme A  (mitochondria)
   Genes: ACADM
   Evidence: PMID 15337167

75. Fatty Acid Beta Oxidation (C10:3->C10:2), Mitochondrial (FAOXC103C102m)
   H+ + NADPH + 2,4,7-Decatrienoyl Coenzyme A -> NADP+ + 3,7-Decadienoyl Coenzyme A  (mitochondria)
   Genes: DECR1
   Evidence: PMID 7818482

76. Isomerization (C10:2), Mitochondrial (FAOXC102m)
   3,7-Decadienoyl Coenzyme A -> 2,7-Decadienoyl Coenzyme A  (mitochondria)
   Genes: ECI1

77. Fatty Acid Beta Oxidation (C10:2->C8:1), Mitochondrial (FAOXC102C81m)
   CoA + H2O + NAD+ + 2,7-Decadienoyl Coenzyme A -> acetyl-CoA + H+ + NADH + 5-Octenoyl Coenzyme A  (mitochondria)
   Genes: ECHS1 and HADH and ACAA2
   Evidence: PMID 20195903, 20490924

78. Fatty Acid Beta Oxidation (C8:1->C6:1), Mitochondrial (FAOXC81C61m)
   CoA + FAD + H2O + NAD+ + 5-Octenoyl Coenzyme A -> acetyl-CoA + FADH2 + H+ + NADH + 3-Hexenoyl Coenzyme A  (mitochondria)
   Genes: ACADM and ECHS1 and HADH and ACAA2
   Evidence: PMID 20195903, 20490924

79. Isomerization (C6:1), Mitochondrial (FAOXC61m)
   3-Hexenoyl Coenzyme A -> (2E)-hexenoyl-CoA  (mitochondria)
   Genes: ECI1

80. Hydrolysis of 7, 10, 13-Hexadecatrienoylcoa to 7, 10, 13-Hexadecatrienoic Acid (HEXDTRm), EC 3.1.2.2
   H2O + 7,10,13-Hexadecatrienoyl Coenzyme A -> CoA + H+ + (Z,Z,Z)-7,10,13-Hexadecatrienoic Acid  (mitochondria)
   Genes: ACOT7 or ACOT8 or ACOT13 or ACOT2
   Evidence: PMID 11755680

81. Beta Oxidation Fatty Acid (FAOXC1811603m), EC 4.2.1.74
   5 CoA + 4 FAD + 5 H2O + 5 NAD+ + oleoyl-CoA -> 5 acetyl-CoA + 4 FADH2 + 5 H+ + 5 NADH + octanoyl-CoA  (mitochondria)
   Genes: ACADM or ACADS

82. Arachidonic Acid Transport into the Mitochondria (C204CRNt)
   arachidonyl-carnitine [cytosol] <-> arachidonyl-carnitine [mitochondria]
   Genes: SLC25A20
   Evidence: PMID 14598172

83. Transport into the Mitochondria (Carnitine) (CLPNDCRNt)
   (7Z,10Z,13Z,16Z,19Z)-docosapentaenoylcarnitine [cytosol] <-> (7Z,10Z,13Z,16Z,19Z)-docosapentaenoylcarnitine [mitochondria]
   Genes: SLC25A20

84. Transport into the Mitochondria (Carnitine) (DCSPTN1CRNt), EC 3.5.4.12
   (4Z,7Z,10Z,13Z,16Z)-docosapentaenoylcarnitine [cytosol] <-> (4Z,7Z,10Z,13Z,16Z)-docosapentaenoylcarnitine [mitochondria]
   Genes: SLC25A20

85. Transport into the Mitochondria (Carnitine) (DLNLCGCRNt)
   eicosatrienoylcarnitine [cytosol] <-> eicosatrienoylcarnitine [mitochondria]
   Genes: SLC25A20

86. Transport of 8Z,11Z,14Z,17Z-Eicosatetraenoylcarnitine, Mitochondrial (EICOSTETCRNt)
   (8Z,11Z,14Z,17Z)-eicosatetraenoylcarnitine [cytosol] <-> (8Z,11Z,14Z,17Z)-eicosatetraenoylcarnitine [mitochondria]
   Genes: SLC25A20

87. Fatty-Acid- Coenzyme A Ligase (FACOAL1813), EC 6.2.1.3
   ATP + CoA + elaidate <-> (2E)-octadecenoyl-CoA + AMP + PPi  (cytosol)
   Genes: ACSL1
   Evidence: PMID 15292367

88. Carnitine O-Palmitoyltransferase (ELAIDCPT1), EC 2.3.1.21
   (2E)-octadecenoyl-CoA + L-carnitine <-> (9E)-octadecenoylcarnitine + CoA  (cytosol)
   Genes: CPT1A or CPT1C or CPT1B

89. Transport of (9E)-Octadecenoylcarnitine, Mitochondrial (ELAIDCRNt), EC 2.3.1.21
   (9E)-octadecenoylcarnitine [cytosol] <-> (9E)-octadecenoylcarnitine [mitochondria]
   Genes: SLC25A20

90. Beta Oxidation of Long Chain Fatty Acid (Odd Chain) (FAOXC170m), EC 1.3.99.3
   7 CoA + 7 FAD + 7 H2O + heptadecanoyl-CoA + 7 NAD+ -> 7 acetyl-CoA + 7 FADH2 + 7 H+ + 7 NADH + propanoyl-CoA  (mitochondria)
   Genes: ACADM
   Evidence: PMID 2565344

91. Beta Oxidation of Fatty Acid (FAOXC182806m), EC 4.2.1.74
   5 CoA + 3 FAD + 5 H2O + linoleoyl-CoA + 5 NAD+ -> 5 acetyl-CoA + 3 FADH2 + 5 H+ + 5 NADH + octanoyl-CoA  (mitochondria)
   Genes: ACADM or ACADS

92. Beta Oxidation of Fatty Acid (FAOXC18280m), EC 4.2.1.74
   (6Z,9Z)-octadecadienoyl-CoA + 5 CoA + 3 FAD + 5 H2O + 5 NAD+ -> 5 acetyl-CoA + 3 FADH2 + 5 H+ + 5 NADH + octanoyl-CoA  (mitochondria)
   Genes: ACADM or ACADS

93. Beta Oxidation of Long Chain Fatty Acid (FAOXC200180m), EC 4.2.1.74
   CoA + eicosanoyl-CoA + FAD + H2O + NAD+ -> acetyl-CoA + FADH2 + H+ + NADH + stearoyl-CoA  (mitochondria)
   Genes: ACADM or ACADS

94. Beta Oxidation of Long Chain Fatty Acid (FAOXC180), EC 1.3.99.3
   CoA + FAD + H2O + NAD+ + stearoyl-CoA -> acetyl-CoA + FADH2 + H+ + NADH + palmitoyl-CoA  (mitochondria)
   Genes: ACADM or ACADS
   Evidence: PMID 2565344, 3035565

95. Beta Oxidation of Long Chain Fatty Acid (FAOXC160), EC 1.3.99.3
   7 CoA + 7 FAD + 7 H2O + 7 NAD+ + palmitoyl-CoA -> 8 acetyl-CoA + 7 FADH2 + 7 H+ + 7 NADH  (mitochondria)
   Genes: ACADM or ACADS
   Evidence: PMID 2565344, 3035565

96. Beta Oxidation of Long Chain Fatty Acid (FAOXC16080m), EC 4.2.1.74
   4 CoA + 4 FAD + 4 H2O + 4 NAD+ + palmitoyl-CoA -> 4 acetyl-CoA + 4 FADH2 + 4 H+ + 4 NADH + octanoyl-CoA  (mitochondria)
   Genes: ACADM or ACADS

97. Palmitoyl Coenzyme A:Oxygen 2-Oxidoreductase (r0310), EC 1.3.99.3
   palmitoyl-CoA + ubiquinone -> (2E)-hexadecenoyl-CoA + ubiquinol  (mitochondria)
   Genes: ACADVL or ACOX3 or ACADM or ACOX1
   Evidence: PMID 17603022, 1774065, 3597357, 6240978, 7876265

98. Fatty Acid Beta Oxidation (C16->C14), Mitochondrial (FAOXC16C14m)
   CoA + FAD + H2O + NAD+ + palmitoyl-CoA -> acetyl-CoA + FADH2 + H+ + myristoyl-CoA + NADH  (mitochondria)
   Genes: ACADVL and HADHA and HADHB
   Evidence: PMID 20195903, 20490924

99. Fatty Acid Beta Oxidation (C16->C16Oh), Mitochondrial (FAOXC16C16OHm)
   FAD + H2O + palmitoyl-CoA -> FADH2 + 3-Hydroxyhexadecanoyl Coenzyme A  (mitochondria)
   Genes: ACADVL and HADHA
   Evidence: PMID 9510849

100. Transport of 3-Hydroxyhexadecanoylcoa from Mitochondria into the Cytosol (HDECAACBP)
   3-Hydroxyhexadecanoyl Coenzyme A [mitochondria] <-> 3-Hydroxyhexadecanoyl Coenzyme A [cytosol]
   Genes: DBI
   Evidence: PMID 20511713, 11859412, 16908521, 8001684

101. Production of 3-Hydroxyhexadecanoylcarnitinec (C16OHc)
   L-carnitine + 3-Hydroxyhexadecanoyl Coenzyme A <-> CoA + 3-Hydroxyhexadecanoylcarnitine  (cytosol)
   Genes: CPT1A or CPT1C or CPT1B

102. Fatty Acid Beta Oxidation (C18->C18Oh), Mitochondrial (FAOXC18C18OHm)
   FAD + H2O + stearoyl-CoA -> FADH2 + (S)-3-Hydroxyoctadecanoyl Coenzyme A  (mitochondria)
   Genes: ACADVL and HADHA
   Evidence: PMID 11751554

103. Transport of (S)-3-Hydroxyoctadecanoyl Coenzyme A from Mitochondria into the Cytosol (HOCDACBP)
   (S)-3-Hydroxyoctadecanoyl Coenzyme A [mitochondria] <-> (S)-3-Hydroxyoctadecanoyl Coenzyme A [cytosol]
   Genes: DBI
   Evidence: PMID 20511713, 11859412, 16908521, 8001684

104. Production of 3-Hydroxyoctadecanoylcarnitine (C18OHc)
   L-carnitine + (S)-3-Hydroxyoctadecanoyl Coenzyme A <-> CoA + 3-Hydroxyoctadecanoyl Carnitine  (cytosol)
   Genes: CPT1A or CPT1C or CPT1B
   Evidence: PMID 7977144

105. Beta Oxidation of Fatty Acid (FAOXC2031836m), EC 4.2.1.74
   CoA + dihomo-gamma-linolenoyl-CoA + FAD + H2O + NAD+ -> acetyl-CoA + FADH2 + gamma-linolenoyl-CoA + H+ + NADH  (mitochondria)
   Genes: ACADM or ACADS

106. Beta Oxidation of Fatty Acid (FAOXC183806m), EC 4.2.1.74
   5 CoA + gamma-linolenoyl-CoA + 5 H2O + 5 NAD+ + 2 O2 -> 5 acetyl-CoA + 5 H+ + 2 H2O2 + 5 NADH + octanoyl-CoA  (mitochondria)
   Genes: ACADM or ACADS

107. Fatty Acid Beta Oxidation (C18:3->C16:3), Mitochondrial (FAOXC183C163Gm)
   CoA + FAD + gamma-linolenoyl-CoA + H2O + NAD+ -> acetyl-CoA + FADH2 + H+ + NADH + 4,7,10-Hexadecatrienoyl Coenzyme A  (mitochondria)
   Genes: ACADVL and HADHA and HADHB
   Evidence: PMID 20195903, 20490924

108. Fatty Acid Beta Oxidation (C16:3->C16:4), Mitochondrial (FAOXC163C164Gm)
   FAD + 4,7,10-Hexadecatrienoyl Coenzyme A -> FADH2 + 2,4,7,10-Hexadecatetraenoyl Coenzyme A  (mitochondria)
   Genes: ACADVL

109. Fatty Acid Beta Oxidation (C16:4->C16:3), Mitochondrial (FAOXC164GC163m)
   H+ + NADPH + 2,4,7,10-Hexadecatetraenoyl Coenzyme A -> NADP+ + 3,7,10-Hexadecatrienoyl Coenzyme A  (mitochondria)
   Genes: DECR1
   Evidence: PMID 7818482

110. Isomerization (C16:3), Mitochondrial (FAOXC163Gm)
   3,7,10-Hexadecatrienoyl Coenzyme A -> 2,7,10-Hexadecatrienoyl Coenzyme A  (mitochondria)
   Genes: ECI1

111. Fatty Acid Beta Oxidation (C16:3->C14:2), Mitochondrial (FAOXC163GC142m)
   CoA + H2O + NAD+ + 2,7,10-Hexadecatrienoyl Coenzyme A -> acetyl-CoA + H+ + NADH + 5,8-Tetradecadienoyl Coenzyme A  (mitochondria)
   Genes: HADHA and HADHB
   Evidence: PMID 20195903, 20490924

112. Fatty Acid Beta Oxidation (C14:2->C12:2), Mitochondrial (FAOXC142C122m)
   CoA + FAD + H2O + NAD+ + 5,8-Tetradecadienoyl Coenzyme A -> acetyl-CoA + FADH2 + H+ + NADH + 3,6-Dodecadienoyl Coenzyme A  (mitochondria)
   Genes: ACADVL and HADHA and HADHB
   Evidence: PMID 20195903, 20490924

113. Isomerization (C12:2), Mitochondrial (FAOXC122m)
   3,6-Dodecadienoyl Coenzyme A -> 2,6-Dodecadienoyl Coenzyme A  (mitochondria)
   Genes: ECI1

114. Fatty Acid Beta Oxidation (C12:2->C10:1), Mitochondrial (FAOXC122C101m)
   CoA + H2O + NAD+ + 2,6-Dodecadienoyl Coenzyme A -> 4-cis-decenoyl-CoA + acetyl-CoA + H+ + NADH  (mitochondria)
   Genes: ECHS1 and HADH and ACAA2
   Evidence: PMID 20195903, 20490924

115. Acyl Coenzyme A Oxidase (RE3626M), EC 1.3.3.6
   4-cis-decenoyl-CoA + O2 -> 2-trans-4-cis-decadienoyl-CoA + H2O2  (mitochondria)
   Genes: ACOX1
   Evidence: PMID 11356164, 7775433

116. Reduction (C10:2->C10:1), Mitochondrial (FAOXC102C101m)
   2-trans-4-cis-decadienoyl-CoA + H+ + NADPH -> NADP+ + trans-3-decenoyl-CoA  (mitochondria)
   Genes: DECR1
   Evidence: PMID 7818482

117. Beta Oxidation Fatty Acid (FAOXC204184m), EC 4.2.1.74
   (8Z,11Z,14Z,17Z)-eicosatetraenoyl-CoA + CoA + FAD + H2O + NAD+ -> (6Z,9Z,12Z,15Z)-octadecatetraenoyl-CoA + acetyl-CoA + FADH2 + H+ + NADH  (mitochondria)
   Genes: ACADM or ACADS

118. Beta Oxidation of Fatty Acid (FAOXC18480m), EC 4.2.1.74
   (6Z,9Z,12Z,15Z)-octadecatetraenoyl-CoA + 5 CoA + FAD + 5 H2O + 5 NAD+ -> 5 acetyl-CoA + FADH2 + 5 H+ + 5 NADH + octanoyl-CoA  (mitochondria)
   Genes: ACADM or ACADS

119. Fatty Acid Beta Oxidation (C18:4->C16:4), Mitochondrial (FAOXC184C164m)
   (6Z,9Z,12Z,15Z)-octadecatetraenoyl-CoA + CoA + FAD + H2O + NAD+ -> acetyl-CoA + FADH2 + H+ + NADH + 4,7,10,13-Hexadecatetraenoyl Coenzyme A  (mitochondria)
   Genes: ACADVL and HADHA and HADHB
   Evidence: PMID 20195903, 20490924

120. Fatty Acid Beta Oxidation (C16:4->C16:5), Mitochondrial (FAOXC164C165m)
   FAD + 4,7,10,13-Hexadecatetraenoyl Coenzyme A -> FADH2 + 2,4,7,10,13-Hexadecapentaenoyl Coenzyme A  (mitochondria)
   Genes: ACADVL

121. Fatty Acid Beta Oxidation (C16:5->C16:4), Mitochondrial (FAOXC165C164m)
   H+ + NADPH + 2,4,7,10,13-Hexadecapentaenoyl Coenzyme A -> NADP+ + 3,7,10,13-Hexadecatetraenoyl Coenzyme A  (mitochondria)
   Genes: DECR1
   Evidence: PMID 7818482

122. Isomerization (C16:4), Mitochondrial (FAOXC164m)
   3,7,10,13-Hexadecatetraenoyl Coenzyme A -> 2,7,10,13-Hexadecatetraenoyl Coenzyme A  (mitochondria)
   Genes: ECI1

123. Fatty Acid Beta Oxidation (C16:4->C14:3), Mitochondrial (FAOXC164C143m)
   CoA + H2O + NAD+ + 2,7,10,13-Hexadecatetraenoyl Coenzyme A -> acetyl-CoA + H+ + NADH + 5,8,11-Tetradecatrienoyl Coenzyme A  (mitochondria)
   Genes: HADHA and HADHB
   Evidence: PMID 20195903, 20490924

124. Beta Oxidation of Long Chain Fatty Acid (FAOXC2242046m), EC 4.2.1.74
   (7Z,10Z,13Z,16Z)-docosatetraenoyl-CoA + CoA + FAD + H2O + NAD+ -> acetyl-CoA + arachidonyl-CoA + FADH2 + H+ + NADH  (mitochondria)
   Genes: ACADM or ACADS

125. Beta Oxidation of Long Chain Fatty Acid (FAOXC204), EC 1.3.99.3
   arachidonyl-CoA + 9 CoA + 5 FAD + 9 H2O + 9 NAD+ -> 10 acetyl-CoA + 5 FADH2 + 9 H+ + 9 NADH  (mitochondria)
   Genes: ACADM or ACADS
   Evidence: PMID 2565344, 3035565

126. Beta Oxidation of Long Chain Fatty Acid (FAOXC2252053m), EC 4.2.1.74
   (4Z,7Z,10Z,13Z,16Z)-docosapentaenoyl-CoA + CoA + H2O + NAD+ + O2 -> (5Z,8Z,11Z,14Z,17Z)-eicosapentaenoyl-CoA + acetyl-CoA + H+ + H2O2 + NADH  (mitochondria)
   Genes: ACADM or ACADS

127. Beta Oxidation of Fatty Acid (FAOXC2051843m), EC 4.2.1.74
   (5Z,8Z,11Z,14Z,17Z)-eicosapentaenoyl-CoA + CoA + H2O + NAD+ -> (6Z,9Z,12Z,15Z)-octadecatetraenoyl-CoA + acetyl-CoA + H+ + NADH  (mitochondria)
   Genes: ACADM or ACADS

128. Beta Oxidation of Long Chain Fatty Acid (FAOXC226205m), EC 4.2.1.74
   (4Z,7Z,10Z,13Z,16Z,19Z)-docosahexaenoyl-CoA + CoA + H2O + NAD+ -> (5Z,8Z,11Z,14Z,17Z)-eicosapentaenoyl-CoA + acetyl-CoA + H+ + NADH  (mitochondria)
   Genes: ACADM or ACADS
   Evidence: PMID 2565344, 3035565

129. Beta Oxidation of Long Chain Fatty Acid (FAOXC241181x), EC 4.2.1.74
   (15Z)-tetracosenoyl-CoA + 3 CoA + 3 H2O + 3 NAD+ + 3 O2 -> 3 acetyl-CoA + 3 H+ + 3 H2O2 + 3 NADH + oleoyl-CoA  (peroxisome)
   Genes: (ACAA1 and HSD17B4 and ACOX1) or (ACAA1 and EHHADH and ACOX1)

130. Acetyl Coenzyme A C-Acyltransferase (RE3158X), EC 2.3.1.16
   3-oxo-all-cis-6,9,12,15,18-tetracosapentaenoyl-CoA + CoA + 2 H+ <-> acetyl-CoA + (7Z,10Z,13Z,16Z)-docosatetraenoyl-CoA  (peroxisome)
   Genes: ACAA1
   Evidence: PMID 11734209

131. Beta Oxidation of Long Chain Fatty Acid (FAOXC2242046x), EC 4.2.1.74
   CoA + H2O + NAD+ + O2 + (7Z,10Z,13Z,16Z)-docosatetraenoyl-CoA -> acetyl-CoA + arachidonyl-CoA + H+ + H2O2 + NADH  (peroxisome)
   Genes: (ACAA1 and HSD17B4 and ACOX1) or (ACAA1 and EHHADH and ACOX1)